genericHuman2 (SysBioChalmers/LiverCellMetabolismSimulation): Riboflavin metabolism
Organism: Homo sapiens
6 reactions and 14 genes.

1. HMR_6509, EC 3.6.1.9, 3.6.1.18
   FAD + H2O -> AMP + FMN  (cytosol)
   Genes: ENPP3 or ENPP1

2. HMR_6507, EC 3.1.3.2
   FMN + H2O -> Pi + riboflavin  (cytosol)
   Genes: ACP3 or ACP5 or ACP4 or ACP1 or PXYLP1 or ACP6 or ACP7 or LOC101060704

3. HMR_6506, EC 2.7.1.26
   ATP + riboflavin -> ADP + FMN  (cytosol)
   Genes: RFK

4. HMR_6508, EC 2.7.7.2
   ATP + FMN -> FAD + PPi  (cytosol)
   Genes: FLAD1 or LENEP

5. HMR_6510, EC 1.5.1.38
   FAD + H+ + NADH -> FADH2 + NAD+  (cytosol)

6. HMR_6511, EC 1.5.1.30
   FAD + H+ + NADPH -> FADH2 + NADP+  (cytosol)
   Genes: BLVRB

Genes: RFK, ACP3, ACP5, ACP4, ACP1, PXYLP1, ACP6, ACP7, LOC101060704, FLAD1, LENEP, ENPP3, ENPP1, BLVRB